One subsystem of SRR9221913.asm1 (Gibbons-Lab/2021_microbiome_course_data), a genome-scale metabolic model of an organism or community that the file does not name: 15 reactions and 13 genes.
The model file names no subsystems; reactions are grouped by the subsystem or pathway that their identifiers have in BiGG, VMH, KEGG or MetaCyc, so a group may be only a fragment of its pathway.

- 2-Amino-4-hydroxy-6-(erythro-1,2,3-trihydroxypropyl)dihydropteridine triphosphate + 3 H2O -> Dihydroneopterin + 2 H+ + 3 Phosphate in the cytosol. Alkaline phosphatase  Dihydroneopterin (EC 3.1.3.1), encoded by k141_49_73.
- Glycolaldehyde + H2O + NAD+ -> Glycolate + 2 H+ + NADH in the cytosol. Glycolaldehyde dehydrogenase (EC 1.2.1.21), encoded by k141_27_30.
- 2 Amino 4 hydroxy 6 hydroxymethyl 7 8 dihydropteridine + ATP -> 2 Amino 4 hydroxy 6 hydroxymethyl 7 8 dihydropteridine diphosphate + AMP + H+ in the cytosol. 2-amino-4-hydroxy-6-hydroxymethyldihydropteridine diphosphokinase, encoded by k141_58_244 or k141_58_245.
- 2 Amino 4 hydroxy 6 hydroxymethyl 7 8 dihydropteridine diphosphate + 4-Aminobenzoate -> Dihydropteroate + Diphosphate in the cytosol. Dihydropteroate synthase (EC 2.5.1.15), encoded by k141_58_244.
- 5-Formyltetrahydrofolate + ATP -> ADP + 5,10-Methenyltetrahydrofolate + Phosphate in the cytosol. 5 formethyltetrahydrofolate cyclo ligase (EC 6.3.3.2), encoded by k141_58_220.
- H2O + 5,10-Methenyltetrahydrofolate <-> 10-Formyltetrahydrofolate + H+ in the cytosol. Methenyltetrahydrofolate cyclohydrolase (EC 1.5.1.15, 3.5.4.9), encoded by k141_15_76 or k141_52_110 or k141_52_111.
- 10-Formyltetrahydrofolate + H2O -> Formate + H+ + 5,6,7,8-Tetrahydrofolate in the cytosol. Formyltetrahydrofolate deformylase (EC 3.5.1.10), encoded by k141_59_14.
- ATP + Formate + 5,6,7,8-Tetrahydrofolate -> 10-Formyltetrahydrofolate + ADP + Phosphate in the cytosol. Formate-tetrahydrofolate ligase (EC 6.3.4.3), encoded by k141_52_110 or k141_52_111.
- Glycine + NAD+ + 5,6,7,8-Tetrahydrofolate -> CO2 + 5,10-Methylenetetrahydrofolate + NADH + Ammonium in the cytosol. Glycine Cleavage System (EC 1.4.4.2, 1.8.1.4, 2.1.2.10), encoded by k141_26_54.
- 5,10-Methylenetetrahydrofolate + NADP+ <-> 5,10-Methenyltetrahydrofolate + NADPH in the cytosol. Methylenetetrahydrofolate dehydrogenase (NADP) (EC 1.5.1.5), encoded by k141_52_110 or k141_52_111.
- H2O + 5,10-Methenyltetrahydrofolate -> 10-Formyltetrahydrofolate + H+ in the cytosol. Methenyltetrahydrofolate cyclohydrolase (EC 1.5.1.15, 3.5.4.9), encoded by k141_52_111.
- H2O + 5,10-Methenyltetrahydrofolate -> 5-Formyltetrahydrofolate + H+ in the cytosol. Tetrahydrofolate aminomethyltransferase (EC 2.1.2.10), encoded by k141_15_23.
- 5,10-Methylenetetrahydrofolate + NAD+ -> 5,10-Methenyltetrahydrofolate + NADH in the cytosol. Methylenetetrahydrofolate dehydrogenase  NAD (EC 1.5.1.15), encoded by k141_52_111.
- 2 H+ + 5,10-Methylenetetrahydrofolate + NADH -> 5-Methyltetrahydrofolate + NAD+ in the cytosol. 5,10-methylenetetrahydrofolate reductase (NADH) (EC 1.5.1.20), encoded by k141_42_14.
- 2 H+ + 5,10-Methylenetetrahydrofolate + NADPH -> 5-Methyltetrahydrofolate + NADP+ in the cytosol. 5 10 methylenetetrahydrofolatereductase  NADPH (EC 1.5.1.20), encoded by k141_42_12 or k141_42_14.

Subsystem: Folate Metabolism